bin_086 (David-Lee86/min-com-choc): tetrahydrofolate biosynthesis
Organism: an organism or community that the file does not name
3 reactions and 2 genes.

reaction | equation | compartment | EC | gene rule | PMID
5,6,7,8-Tetrahydrofolate:NADP+ oxidoreductase | a 7,8-dihydrofolate + NADPH + H+ -> a tetrahydrofolate + NADP+ | cytosol | - | (bin_086_contig8_182628_183146_-) or (bin_086_contig5_305145_305960_+) | -
2-Amino-4-hydroxy-6-hydroxymethyl-7,8-dihydropteridine- | (7,8-dihydropterin-6-yl)methyl diphosphate + 4-aminobenzoate -> 7,8-dihydropteroate + diphosphate | cytosol | - | - | -
7,8-dihydropteroate:L-glutamate ligase (ADP-forming) | L-glutamate + 7,8-dihydropteroate + ATP -> H+ + 7,8-dihydrofolate monoglutamate + phosphate + ADP | cytosol | - | - | -

Genes: bin_086_contig8_182628_183146_-, bin_086_contig5_305145_305960_+